One subsystem of BiGGr 562_46745, a genome-scale metabolic model of Escherichia coli (genome 562.46745): 9 reactions and 13 genes.
The model file names no subsystems; reactions are grouped by the subsystem or pathway that their identifiers have in BiGG, VMH, KEGG or MetaCyc, so a group may be only a fragment of its pathway.

reaction | equation | compartment | EC | gene rule | PMID
alanine racemase | L-alanine ⇌ D-alanine | cytosol | 5.1.1.1 | JBPOLEAL_03014 or JBPOLEAL_05001 | -
D-Amino acid dehydrogenase | Flavin adenine dinucleotide oxidized + D-alanine + water → FADH2(2-) + ammonium + pyruvate | cytosol | - | JBPOLEAL_03015 | -
L-alanine transaminase | 2-oxoglutarate(2-) + L-alanine ⇌ L-glutamate(1-) + pyruvate | cytosol | 2.6.1.2 | JBPOLEAL_01544 or JBPOLEAL_01456 | -
aspartate transaminase | 2-oxoglutarate(2-) + L-aspartate(1-) ⇌ L-glutamate(1-) + oxaloacetate(2-) | cytosol | 2.6.1.1 | JBPOLEAL_03650 or JBPOLEAL_05000 | -
L-asparaginase | L-asparagine + water → L-aspartate(1-) + ammonium | periplasm | 3.5.1.1, 3.5.1.38, 3.5.5.4 | JBPOLEAL_00856 | -
L-aspartase | L-aspartate(1-) → fumarate(2-) + ammonium | cytosol | 4.3.1.1 | JBPOLEAL_04910 | -
L-asparaginase | L-asparagine + water → L-aspartate(1-) + ammonium | cytosol | 3.5.1.1, 3.5.1.38, 3.5.5.4 | JBPOLEAL_02213 or JBPOLEAL_03757 | -
asparagine synthetase | L-aspartate(1-) + ATP(4-) + ammonium → adenosine 5'-monophosphate(2-) + L-asparagine + hydron + diphosphate(3-) | cytosol | 6.3.1.1, 6.3.5.4 | JBPOLEAL_05331 or JBPOLEAL_03963 | -
asparagine synthase (glutamine-hydrolysing) | L-aspartate(1-) + ATP(4-) + L-glutamine + water → adenosine 5'-monophosphate(2-) + L-asparagine + L-glutamate(1-) + hydron + diphosphate(3-) | cytosol | 6.3.5.4 | JBPOLEAL_03963 | -

Genes: JBPOLEAL_03014, JBPOLEAL_05001, JBPOLEAL_01544, JBPOLEAL_01456, JBPOLEAL_03650, JBPOLEAL_05000, JBPOLEAL_04910, JBPOLEAL_02213, JBPOLEAL_03757, JBPOLEAL_05331, JBPOLEAL_03963, JBPOLEAL_00856, JBPOLEAL_03015

Subsystem: Alanine and Aspartate Metabolism